Glycine, serine and threonine metabolism in an organism or community that the file does not name
Subsystem of BovataMiyake (maureencarey/paradigm), a genome-scale metabolic model of an organism or community that the file does not name. It holds 4 reactions and 4 genes.
The model file names no subsystems; reactions are grouped by the subsystem or pathway that their identifiers have in BiGG, VMH, KEGG or MetaCyc, so a group may be only a fragment of its pathway.

reaction | equation | compartment | EC | gene rule | PMID
GCCa: Glycine-cleavage complex | Glycine + H+ + Lipoylprotein => S Aminomethyldihydrolipoylprotein + CO2 | cytosol | 1.4.4.2 | BOVATA_038160-t37_1-p1 | -
LPD5: Dihydrolipoamide dehydrogenase | Dihydrolipoyl carrier protein LarG + NAD+ => H+ + Lipoyl carrier protein LarG + NADH | cytosol | - | BOVATA_038160-t37_1-p1 | -
OBDHc: 2-Oxobutanoate dehydrogenase, cytosolic | 2-Oxobutanoate + CoA + NAD+ => CO2 + NADH + Propanoyl-CoA | cytosol | - | (BOVATA_002260-t37_1-p1 and BOVATA_020840-t37_1-p1 and BOVATA_033290-t37_1-p1 and BOVATA_038160-t37_1-p1) or (BOVATA_002260-t37_1-p1 and BOVATA_020840-t37_1-p1 and BOVATA_033290-t37_1-p1) | -
GCC2 | S aminomethyldihydrolipoamide + 5,6,7,8-Tetrahydrofolate => Dihydrolipoamide + 5,10-Methylenetetrahydrofolate + Ammonium | cytosol | 2.1.2.10 | - | -

Genes: BOVATA_038160-t37_1-p1, BOVATA_002260-t37_1-p1, BOVATA_020840-t37_1-p1, BOVATA_033290-t37_1-p1